Glycine, serine and threonine metabolism in Cutibacterium avidum
Subsystem of 33010.11 (emmamglass/PATHGENN), a genome-scale metabolic model of Cutibacterium avidum. It holds 26 reactions and 34 genes.
The model file names no subsystems; reactions are grouped by the subsystem or pathway that their identifiers have in BiGG, VMH, KEGG or MetaCyc, so a group may be only a fragment of its pathway.
Gene identifiers with a prefix, such as cau:Caur_3298, appear to be sequence matches in KEGG and can belong to other species.

1. ATP:L-homoserine O-phosphotransferase (rxn38153_c), EC 2.7.1.39
   L-Homoserine + ATP → O-Phospho-L-homoserine + ADP + H+  (cytosol)
   Genes: cau:Caur_3298 or pra:PALO_04675

2. O-Phospho-L-homoserine phospho-lyase (adding water) (rxn31088_c), EC 4.2.3.1, 4.2.99.2
   H2O + O-Phospho-L-homoserine → Phosphate + L-Threonine  (cytosol)
   Genes: mchi:AN480_09460 or pra:PALO_04670

3. L-serine dehydratase (rxn30143_c), EC 4.3.1.19
   L-Threonine → NH3 + 2-Oxobutyrate  (cytosol)
   Genes: pra:PALO_08915

4. L-Threonine:NAD+ oxidoreductase (rxn33043_c), EC 1.1.1.103
   NAD + L-Threonine ⇌ L-2-Amino-acetoacetate + NADH + H+  (cytosol)
   Genes: pra:PALO_08610

5. Acetyl-Coa:Glycine C-Acetyltransferase (rxn35211_c), EC 2.3.1.29
   Acetyl-CoA + Glycine ⇌ CoA + L-2-Amino-acetoacetate  (cytosol)
   Genes: pra:PALO_08605

6. R09800 (rxn16641_c), EC 3.5.4.44
   Ectoine + H2O ⇌ (2S)-2-acetamido-4-aminobutanoate  (cytosol)
   Genes: htq:FRZ44_35360

7. N2-acetyl-L-2,4-diaminobutanoate amidohydrolase (rxn16642_c), EC 3.5.1.-, 3.5.1.125
   H2O + (2S)-2-acetamido-4-aminobutanoate ⇌ L-2,4-Diaminobutyrate + Acetate  (cytosol)
   Genes: daa:AKL17_0185

8. Aminoacetone:Oxygen Oxidoreductase(Deaminating) (rxn33386_c), EC 1.4.3.21, 1.4.3.4
   Aminoacetone + H2O + O2 → 2-Oxopropanal + NH3 + H2O2  (cytosol)
   Genes: pra:PALO_09275

9. Aspartate Kinase (rxn27724_c), EC 2.7.2.4
   ATP + L-Aspartate ⇌ 4-Phospho-L-aspartate + ADP  (cytosol)
   Genes: pra:PALO_00150

10. Aspartate-Semialdehyde Dehydrogenase (rxn33374_c), EC 1.2.1.11
   NADPH + H+ + 4-Phospho-L-aspartate ⇌ L-Aspartate4-semialdehyde + NADP + Phosphate  (cytosol)
   Genes: pra:PALO_08975 or kci:CKCE_0405

11. Homoserine Dehydrogenase (rxn27933_c), EC 1.1.1.3
   NAD + L-Homoserine ⇌ NADH + H+ + L-Aspartate4-semialdehyde  (cytosol)
   Genes: pra:PALO_04665

12. Homoserine Dehydrogenase (rxn27932_c), EC 1.1.1.3
   NADP + L-Homoserine ⇌ NADPH + H+ + L-Aspartate4-semialdehyde  (cytosol)
   Genes: pra:PALO_04665

13. 3Php Transaminase (rxn20630_c), EC 2.6.1.52
   phosphoserine + 2-Oxoglutarate ⇌ 3-Phosphonooxypyruvate + L-Glutamate  (cytosol)
   Genes: pra:PALO_08340

14. Phosphoglycerate Dehydrogenase (rxn31801_c), EC 1.1.1.95
   NAD + 3-Phosphoglycerate ⇌ NADH + H+ + 3-Phosphonooxypyruvate  (cytosol)
   Genes: pnp:IJ22_49420 or ard:AXF14_09295 or pad:TIIST44_04455 or pra:PALO_04585

15. Betaine-Aldehyde Dehydrogenase (rxn27728_c), EC 1.2.1.8
   Betaine aldehyde + H2O + NAD ⇌ BET + NADH + 2 H+  (cytosol)
   Genes: star:G3545_24405

16. P-Cumic Alcohol:Nadp+ Oxidoreductase (rxn33145_c), EC 1.2.1.8
   H2O + NADP + Betaine aldehyde ⇌ NADPH + 2 H+ + BET  (cytosol)
   Genes: star:G3545_24405

17. Creatine amidinohydrolase (rxn01142_c), EC 3.5.3.3
   Creatine + H2O → Urea + Sarcosine  (cytosol)
   Genes: rsp:RSP_1752

18. SARCOX-RXN (rxn31075_c), EC 1.5.3.1
   H2O + O2 + Sarcosine → H2O2 + Glycine + Formaldehyde  (cytosol)
   Genes: ctc:CTC_02435

19. Glycine-Cleavage Complex (Lipoylprotein), Mitochondrial (rxn30384_c), EC 1.4.4.2
   Glycine + H+ + Lipoylprotein ⇌ CO2 + S-Aminomethyldihydrolipoylprotein  (cytosol)
   Genes: pra:PALO_07110

20. S-Aminomethyldihydrolipoylprotein:(6S)-Tetrahydrofolate Aminomethyltransferase (Ammonia-Forming) (rxn06600_c), EC 2.1.2.10
   S-Aminomethyldihydrolipoylprotein + Tetrahydrofolate ⇌ NH3 + 5-10-Methylenetetrahydrofolate + Dihydrolipolprotein  (cytosol)
   Genes: pra:PALO_07100 or naj:B1756_10535

21. 5,10-Methylenetetrahydrofolate:glycine hydroxymethyltransferase (rxn38130_c), EC 2.1.2.1
   L-Serine + Tetrahydrofolate ⇌ H2O + Glycine + 5-10-Methylenetetrahydrofolate  (cytosol)
   Genes: pra:PALO_08720

22. dihydrolipoylprotein:NAD+ oxidoreductase (rxn30386_c), EC 1.8.1.4
   Dihydrolipolprotein + NAD ⇌ Lipoylprotein + NADH + H+  (cytosol)
   Genes: mac:MA_1652 or dru:Desru_3401 or pra:PALO_04850

23. L-O-Phosphoserine phosphohydrolase (rxn30983_c), EC 3.1.3.3
   H2O + phosphoserine → Phosphate + L-Serine  (cytosol)
   Genes: pra:PALO_00730

24. Tryptophan Synthase (rxn33994_c), EC 4.2.1.20
   L-Serine + Indoleglycerol phosphate ⇌ H2O + L-Tryptophan + Glyceraldehyde3-phosphate  (cytosol)
   Genes: pra:PALO_05275 or pra:PALO_05280

25. L-Serine Ammonia-Lyase (rxn32961_c), EC 4.2.1.13, 4.3.1.17, 4.3.1.19
   L-Serine → NH3 + Pyruvate  (cytosol)
   Genes: pra:PALO_08915 or pra:PALO_08635

26. D-Glycerate Dehydrogenase (rxn27943_c), EC 1.1.1.26, 1.1.1.29, 1.1.1.81
   NAD + Glycerate ⇌ Hydroxypyruvate + NADH + H+  (cytosol)
   Genes: pra:PALO_11045